Penicillium chrysogenum genome-scale model (SysBioChalmers/RAVEN): Fatty acid transfer reactions
Organism: Penicillium chrysogenum
116 reactions.

1. long-chain-fatty-acid--CoA ligase 2, EC 6.2.1.3
   ATP + CoA + stearate → AMP + diphosphate + stearoyl-CoA  (peroxisome)

2. long-chain-fatty-acid--CoA ligase 2, EC 6.2.1.3
   ATP + CoA + icosanoate → AMP + diphosphate + icosanoyl-CoA  (peroxisome)

3. long-chain-fatty-acid--CoA ligase 2, EC 6.2.1.3
   ATP + CoA + heptadecanoate → AMP + diphosphate + heptadecanoyl-CoA  (peroxisome)

4. long-chain-fatty-acid--CoA ligase 2, EC 6.2.1.3
   ATP + CoA + palmitate → AMP + diphosphate + palmitoyl-CoA  (peroxisome)

5. long-chain-fatty-acid--CoA ligase 2, EC 6.2.1.3
   ATP + CoA + pentadecanoate → AMP + diphosphate + pentadecanoyl-CoA  (peroxisome)

6. long-chain-fatty-acid--CoA ligase 2, EC 6.2.1.3
   ATP + CoA + myristate → AMP + diphosphate + myristoyl-CoA  (peroxisome)

7. long-chain-fatty-acid--CoA ligase 2, EC 6.2.1.3
   ATP + CoA + laurate → AMP + diphosphate + lauroyl-CoA  (peroxisome)

8. long-chain-fatty-acid--CoA ligase 2, EC 6.2.1.3
   ATP + CoA + decanoate → AMP + decanoyl-CoA + diphosphate  (peroxisome)

9. long-chain-fatty-acid--CoA ligase 2, EC 6.2.1.3
   ATP + CoA + octanoate → AMP + diphosphate + octanoyl-CoA  (peroxisome)

10. carnitine O-acetyltransferase, EC 2.3.1.7
   carnitine + heptanoyl-CoA ⇌ CoA + heptanoylcarnitine  (mitochondria)

11. carnitine O-acetyltransferase, EC 2.3.1.7
   carnitine + nonanoyl-CoA ⇌ CoA + nonanoylcarnitine  (mitochondria)

12. carnitine O-acetyltransferase, EC 2.3.1.7
   butyryl-CoA + carnitine ⇌ butyrylcarnitine + CoA  (mitochondria)

13. carnitine O-acetyltransferase, EC 2.3.1.7
   carnitine + undecanoyl-CoA ⇌ CoA + undecanoylcarnitine  (mitochondria)

14. carnitine O-acetyltransferase, EC 2.3.1.7
   carnitine + tridecanoyl-CoA ⇌ CoA + tridecanoylcarnitine  (mitochondria)

15. carnitine O-acetyltransferase, EC 2.3.1.7
   carnitine + pentadecanoyl-CoA ⇌ CoA + pentadecanoylcarnitine  (mitochondria)

16. carnitine O-acetyltransferase, EC 2.3.1.7
   carnitine + heptadecanoyl-CoA ⇌ CoA + heptadecanoylcarnitine  (mitochondria)

17. carnitine O-acetyltransferase, EC 2.3.1.7
   carnitine + hexanoyl-CoA ⇌ CoA + hexanoylcarnitine  (mitochondria)

18. carnitine O-acetyltransferase, EC 2.3.1.7
   carnitine + octanoyl-CoA ⇌ CoA + octanoylcarnitine  (mitochondria)

19. carnitine O-acetyltransferase, EC 2.3.1.7
   carnitine + decanoyl-CoA ⇌ CoA + decanoylcarnitine  (mitochondria)

20. carnitine O-acetyltransferase, EC 2.3.1.7
   carnitine + lauroyl-CoA ⇌ CoA + lauroylcarnitine  (mitochondria)

21. carnitine O-acetyltransferase, EC 2.3.1.7
   carnitine + myristoyl-CoA ⇌ CoA + myristoylcarnitine  (mitochondria)

22. carnitine O-acetyltransferase, EC 2.3.1.7
   carnitine + palmitoyl-CoA ⇌ CoA + palmitoylcarnitine  (mitochondria)

23. carnitine O-acetyltransferase, EC 2.3.1.7
   carnitine + stearoyl-CoA ⇌ CoA + stearoylcarnitine  (mitochondria)

24. carnitine O-acetyltransferase, EC 2.3.1.7
   carnitine + icosanoyl-CoA ⇌ CoA + icosanoylcarnitine  (mitochondria)

25. carnitine O-acetyltransferase, EC 2.3.1.7
   carnitine + propionyl-CoA ⇌ CoA + propionylcarnitine  (cytosol)

26. carnitine O-acetyltransferase, EC 2.3.1.7
   carnitine + pentanoyl-CoA ⇌ CoA + pentanoylcarnitine  (mitochondria)

27. carnitine O-acetyltransferase, EC 2.3.1.7
   carnitine + propionyl-CoA ⇌ CoA + propionylcarnitine  (mitochondria)

28. acetyl-CoA:carnitine O-acetyltransferase, EC 2.3.1.7
   acetyl-CoA + carnitine ⇌ acetylcarnitine + CoA  (peroxisome)

29. O-acetylcarnitine mitochondrial membrane transport, EC 2.3.1.7
   acetyl-CoA + carnitine ⇌ acetylcarnitine + CoA  (mitochondria)

30. acyl-ACP-hydrolase, EC 3.1.2.14
   H2O + hexadecenoyl-[acp] → acyl-carrier protein + hexadecenoate  (cytosol)

31. acetyl coenzyme A-acyl-carrier-protein transacylase, EC 2.3.1.38
   acetyl-CoA + acyl-carrier protein → acetyl-[acp] + CoA  (cytosol)

32. [ACP]acetyltransferase, EC 2.3.1.38
   acyl-carrier protein + butyryl-CoA ⇌ butyryl-[acp] + CoA  (cytosol)

33. acyl-ACP-hydrolase, EC 3.1.2.14
   butyryl-[acp] + H2O → acyl-carrier protein + butyrate  (cytosol)

34. [ACP]acetyltransferase, EC 2.3.1.38
   acyl-carrier protein + heptanoyl-CoA ⇌ CoA + heptanoyl-[acp]  (cytosol)

35. acyl-ACP-hydrolase, EC 3.1.2.14
   H2O + heptanoyl-[acp] → acyl-carrier protein + heptanoate  (cytosol)

36. [ACP]acetyltransferase, EC 2.3.1.38
   acyl-carrier protein + nonanoyl-CoA ⇌ CoA + nonanoyl-[acp]  (cytosol)

37. acyl-ACP-hydrolase, EC 3.1.2.14
   H2O + nonanoyl-[acp] → acyl-carrier protein + nonanoate  (cytosol)

38. [ACP]acetyltransferase, EC 2.3.1.38
   acyl-carrier protein + undecanoyl-CoA ⇌ CoA + undecanoyl-[acp]  (cytosol)

39. acyl-ACP-hydrolase, EC 3.1.2.14
   H2O + undecanoyl-[acp] → acyl-carrier protein + undecanoate  (cytosol)

40. [ACP]acetyltransferase, EC 2.3.1.38
   acyl-carrier protein + tridecanoyl-CoA ⇌ CoA + tridecanoyl-[acp]  (cytosol)

41. acyl-ACP-hydrolase, EC 3.1.2.14
   H2O + tridecanoyl-[acp] → acyl-carrier protein + tridecanoate  (cytosol)

42. [ACP]acetyltransferase, EC 2.3.1.38
   acyl-carrier protein + pentadecanoyl-CoA ⇌ CoA + pentadecanoyl-[acp]  (cytosol)

43. acyl-ACP-hydrolase, EC 3.1.2.14
   H2O + pentadecanoyl-[acp] → acyl-carrier protein + pentadecanoate  (cytosol)

44. [ACP]acetyltransferase, EC 2.3.1.38
   acyl-carrier protein + heptadecanoyl-CoA ⇌ CoA + heptadecanoyl-[acp]  (cytosol)

45. acyl-ACP-hydrolase, EC 3.1.2.14
   H2O + heptadecanoyl-[acp] → acyl-carrier protein + heptadecanoate  (cytosol)

46. [ACP]acetyltransferase, EC 2.3.1.38
   acyl-carrier protein + hexanoyl-CoA ⇌ CoA + hexanoyl-[acp]  (cytosol)

47. acyl-ACP-hydrolase, EC 3.1.2.14
   H2O + hexanoyl-[acp] → acyl-carrier protein + hexanoate  (cytosol)

48. malonyl CoA-acyl carrier protein transacylase, EC 2.3.1.39
   acyl-carrier protein + malonyl-CoA ⇌ CoA + malonyl-[acp]  (cytosol)

49. [ACP]acetyltransferase, EC 2.3.1.38
   acyl-carrier protein + octanoyl-CoA ⇌ CoA + octanoyl-[acp]  (cytosol)

50. acyl-ACP-hydrolase, EC 3.1.2.14
   H2O + octanoyl-[acp] → acyl-carrier protein + octanoate  (cytosol)

51. [ACP]acetyltransferase, EC 2.3.1.38
   acyl-carrier protein + decanoyl-CoA ⇌ CoA + decanoyl-[acp]  (cytosol)

52. acyl-ACP-hydrolase, EC 3.1.2.14
   decanoyl-[acp] + H2O → acyl-carrier protein + decanoate  (cytosol)

53. [ACP]acetyltransferase, EC 2.3.1.38
   acyl-carrier protein + lauroyl-CoA ⇌ CoA + lauroyl-[acp]  (cytosol)

54. acyl-ACP-hydrolase, EC 3.1.2.14
   H2O + lauroyl-[acp] → acyl-carrier protein + laurate  (cytosol)

55. [ACP]acetyltransferase, EC 2.3.1.38
   acyl-carrier protein + myristoyl-CoA ⇌ CoA + myristoyl-[acp]  (cytosol)

56. acyl-ACP-hydrolase, EC 3.1.2.14
   H2O + myristoyl-[acp] → acyl-carrier protein + myristate  (cytosol)

57. [ACP]acetyltransferase, EC 2.3.1.38
   acyl-carrier protein + palmitoyl-CoA ⇌ CoA + palmitoyl-[acp]  (cytosol)

58. acyl-ACP-hydrolase, EC 3.1.2.14
   H2O + palmitoyl-[acp] → acyl-carrier protein + palmitate  (cytosol)

59. [ACP]acetyltransferase, EC 2.3.1.38
   acyl-carrier protein + stearoyl-CoA ⇌ CoA + stearoyl-[acp]  (cytosol)

60. acyl-ACP-hydrolase, EC 3.1.2.14
   H2O + stearoyl-[acp] → acyl-carrier protein + stearate  (cytosol)

61. [ACP]acetyltransferase, EC 2.3.1.38
   acyl-carrier protein + icosanoyl-CoA ⇌ CoA + icosanoyl-[acp]  (cytosol)

62. acyl-ACP-hydrolase, EC 3.1.2.14
   H2O + icosanoyl-[acp] → acyl-carrier protein + icosanoate  (cytosol)

63. [ACP]acetyltransferase, EC 2.3.1.38
   acyl-carrier protein + pentanoyl-CoA ⇌ CoA + pentanoyl-[acp]  (cytosol)

64. acyl-ACP-hydrolase, EC 3.1.2.14
   H2O + pentanoyl-[acp] → acyl-carrier protein + valerate  (cytosol)

65. [ACP]acetyltransferase, EC 2.3.1.38
   acyl-carrier protein + hexadecenoyl-CoA ⇌ CoA + hexadecenoyl-[acp]  (cytosol)

66. [ACP]acetyltransferase, EC 2.3.1.38
   acyl-carrier protein + hexadecadienoyl-CoA ⇌ CoA + hexadecadienoyl-[acp]  (cytosol)

67. acyl-ACP-hydrolase, EC 3.1.2.14
   H2O + hexadecadienoyl-[acp] → acyl-carrier protein + hexadecadienoate  (cytosol)

68. [ACP]acetyltransferase, EC 2.3.1.38
   acyl-carrier protein + heptadecenoyl-CoA ⇌ CoA + heptadecenoyl-[acp]  (cytosol)

69. acyl-ACP-hydrolase, EC 3.1.2.14
   H2O + heptadecenoyl-[acp] → acyl-carrier protein + heptadecenoate  (cytosol)

70. [ACP]acetyltransferase, EC 2.3.1.38
   acyl-carrier protein + octadecenoyl-CoA ⇌ CoA + octadecenoyl-[acp]  (cytosol)

71. acyl-ACP-hydrolase, EC 3.1.2.14
   H2O + octadecenoyl-[acp] → acyl-carrier protein + octadecenoate  (cytosol)

72. [ACP]acetyltransferase, EC 2.3.1.38
   acyl-carrier protein + octadecadienoyl-CoA ⇌ CoA + octadecadienoyl-[acp]  (cytosol)

73. acyl-ACP-hydrolase, EC 3.1.2.14
   H2O + octadecadienoyl-[acp] → acyl-carrier protein + octadecadienoate  (cytosol)

74. [ACP]acetyltransferase, EC 2.3.1.38
   acyl-carrier protein + octadecatrienoyl-CoA ⇌ CoA + octadecatrienoyl-[acp]  (cytosol)

75. acyl-ACP-hydrolase, EC 3.1.2.14
   H2O + octadecatrienoyl-[acp] → acyl-carrier protein + octadecatrienoate  (cytosol)

76. [ACP]acetyltransferase, EC 2.3.1.38
   acyl-carrier protein + acyl-CoA ⇌ acyl-[acp] + CoA  (cytosol)

77. acyl-ACP-hydrolase
   acyl-[acp] + H2O → acyl-carrier protein + free fatty acids  (cytosol)

78. long-chain-fatty-acid-CoA ligase, EC 6.2.1.3
   ATP + CoA + free fatty acids → acyl-CoA + AMP + diphosphate  (cytosol)

79. long-chain-fatty-acid-CoA ligase, EC 6.2.1.3
   ATP + CoA + octadecatrienoate → AMP + diphosphate + octadecatrienoyl-CoA  (cytosol)

80. long-chain-fatty-acid-CoA ligase, EC 6.2.1.3
   ATP + CoA + octadecadienoate → AMP + diphosphate + octadecadienoyl-CoA  (cytosol)

81. long-chain-fatty-acid-CoA ligase, EC 6.2.1.3
   ATP + CoA + octadecenoate → AMP + diphosphate + octadecenoyl-CoA  (cytosol)

82. long-chain-fatty-acid-CoA ligase, EC 6.2.1.3
   ATP + CoA + heptadecenoate → AMP + diphosphate + heptadecenoyl-CoA  (cytosol)

83. long-chain-fatty-acid-CoA ligase, EC 6.2.1.3
   ATP + CoA + hexadecadienoate → AMP + diphosphate + hexadecadienoyl-CoA  (cytosol)

84. long-chain-fatty-acid-CoA ligase, EC 6.2.1.3
   ATP + CoA + valerate → AMP + diphosphate + pentanoyl-CoA  (cytosol)

85. carnitine O-acetyltransferase, EC 2.3.1.7
   carnitine + pentanoyl-CoA ⇌ CoA + pentanoylcarnitine  (cytosol)

86. long-chain-fatty-acid-CoA ligase, EC 6.2.1.3
   ATP + CoA + icosanoate → AMP + diphosphate + icosanoyl-CoA  (cytosol)

87. carnitine O-acetyltransferase, EC 2.3.1.7
   carnitine + icosanoyl-CoA ⇌ CoA + icosanoylcarnitine  (cytosol)

88. long-chain-fatty-acid-CoA ligase, EC 6.2.1.3
   ATP + CoA + stearate → AMP + diphosphate + stearoyl-CoA  (cytosol)

89. carnitine O-acetyltransferase, EC 2.3.1.7
   carnitine + stearoyl-CoA ⇌ CoA + stearoylcarnitine  (cytosol)

90. long-chain-fatty-acid-CoA ligase, EC 6.2.1.3
   ATP + CoA + palmitate → AMP + diphosphate + palmitoyl-CoA  (cytosol)

91. carnitine O-acetyltransferase, EC 2.3.1.7
   carnitine + palmitoyl-CoA ⇌ CoA + palmitoylcarnitine  (cytosol)

92. long-chain-fatty-acid-CoA ligase, EC 6.2.1.3
   ATP + CoA + myristate → AMP + diphosphate + myristoyl-CoA  (cytosol)

93. carnitine O-acetyltransferase, EC 2.3.1.7
   carnitine + myristoyl-CoA ⇌ CoA + myristoylcarnitine  (cytosol)

94. long-chain-fatty-acid-CoA ligase, EC 6.2.1.3
   ATP + CoA + laurate → AMP + diphosphate + lauroyl-CoA  (cytosol)

95. carnitine O-acetyltransferase, EC 2.3.1.7
   carnitine + lauroyl-CoA ⇌ CoA + lauroylcarnitine  (cytosol)

96. long-chain-fatty-acid-CoA ligase, EC 6.2.1.3
   ATP + CoA + decanoate → AMP + decanoyl-CoA + diphosphate  (cytosol)

97. carnitine O-acetyltransferase, EC 2.3.1.7
   carnitine + decanoyl-CoA ⇌ CoA + decanoylcarnitine  (cytosol)

98. long-chain-fatty-acid-CoA ligase, EC 6.2.1.3
   ATP + CoA + octanoate → AMP + diphosphate + octanoyl-CoA  (cytosol)

99. carnitine O-acetyltransferase, EC 2.3.1.7
   carnitine + octanoyl-CoA ⇌ CoA + octanoylcarnitine  (cytosol)

100. long-chain-fatty-acid-CoA ligase, EC 6.2.1.3
   ATP + CoA + hexanoate → AMP + diphosphate + hexanoyl-CoA  (cytosol)

101. carnitine O-acetyltransferase, EC 2.3.1.7
   carnitine + hexanoyl-CoA ⇌ CoA + hexanoylcarnitine  (cytosol)

102. long-chain-fatty-acid-CoA ligase, EC 6.2.1.3
   ATP + CoA + heptadecanoate → AMP + diphosphate + heptadecanoyl-CoA  (cytosol)

103. carnitine O-acetyltransferase, EC 2.3.1.7
   carnitine + heptadecanoyl-CoA ⇌ CoA + heptadecanoylcarnitine  (cytosol)

104. long-chain-fatty-acid-CoA ligase, EC 6.2.1.3
   ATP + CoA + pentadecanoate → AMP + diphosphate + pentadecanoyl-CoA  (cytosol)

105. carnitine O-acetyltransferase, EC 2.3.1.7
   carnitine + pentadecanoyl-CoA ⇌ CoA + pentadecanoylcarnitine  (cytosol)

106. long-chain-fatty-acid-CoA ligase, EC 6.2.1.3
   ATP + CoA + tridecanoate → AMP + diphosphate + tridecanoyl-CoA  (cytosol)

107. carnitine O-acetyltransferase, EC 2.3.1.7
   carnitine + tridecanoyl-CoA ⇌ CoA + tridecanoylcarnitine  (cytosol)

108. long-chain-fatty-acid-CoA ligase, EC 6.2.1.3
   ATP + CoA + undecanoate → AMP + diphosphate + undecanoyl-CoA  (cytosol)

109. carnitine O-acetyltransferase, EC 2.3.1.7
   carnitine + undecanoyl-CoA ⇌ CoA + undecanoylcarnitine  (cytosol)

110. long-chain-fatty-acid-CoA ligase, EC 6.2.1.3
   ATP + CoA + nonanoate → AMP + diphosphate + nonanoyl-CoA  (cytosol)

111. carnitine O-acetyltransferase, EC 2.3.1.7
   carnitine + nonanoyl-CoA ⇌ CoA + nonanoylcarnitine  (cytosol)

112. long-chain-fatty-acid-CoA ligase, EC 6.2.1.3
   ATP + CoA + heptanoate → AMP + diphosphate + heptanoyl-CoA  (cytosol)

113. carnitine O-acetyltransferase, EC 2.3.1.7
   carnitine + heptanoyl-CoA ⇌ CoA + heptanoylcarnitine  (cytosol)

114. long-chain-fatty-acid-CoA ligase, EC 6.2.1.3
   ATP + butyrate + CoA → AMP + butyryl-CoA + diphosphate  (cytosol)

115. carnitine O-acetyltransferase, EC 2.3.1.7
   butyryl-CoA + carnitine ⇌ butyrylcarnitine + CoA  (cytosol)

116. long-chain-fatty-acid-CoA ligase, EC 6.2.1.3
   ATP + CoA + hexadecenoate → AMP + diphosphate + hexadecenoyl-CoA  (cytosol)